bin.5.strict (franciscozorrilla/metaGEM): Inorganic Ion Transport and Metabolism
Organism: an organism or community that the file does not name
10 reactions and 5 genes.
The model file names no subsystems; reactions are grouped by the subsystem or pathway that their identifiers have in BiGG, VMH, KEGG or MetaCyc, so a group may be only a fragment of its pathway.

reaction | equation | compartment | EC | gene rule | PMID
COBALT2tpp: Cobalt transport in via permease (no H+) | Co2+ [periplasm] → Co2+ [cytosol] | several | - | - | -
ENTERES: Enterochelin Esterase | Enterochelin + 3 H2O → 3 2,3-dihydroxybenzoylserine + 3 H+ | cytosol | 3.1.1 | - | -
FE2tpp: Iron (+2) transport in via permease (no H+) | Fe2+ [periplasm] → Fe2+ [cytosol] | several | - | - | -
Kt2pp: Potassium transport in via proton symport (periplasm) | H+ [periplasm] + Potassium [periplasm] → H+ [cytosol] + Potassium [cytosol] | several | - | NODE_164_length_3480_cov_3_810219 or NODE_172_length_3268_cov_3_821040 or NODE_193_length_2369_cov_4_416595 or (NODE_172_length_3268_cov_3_821040 and NODE_193_length_2369_cov_4_416595) | -
MG2uabcpp: Magnesium (Mg+2) ABC transporter (ubtake, periplasm) | ATP [cytosol] + H2O [cytosol] + Magnesium [periplasm] → ADP [cytosol] + H+ [cytosol] + Magnesium [cytosol] + Phosphate [cytosol] | several | 3.6.3.2 | NODE_77_length_8912_cov_3_375748 | -
MNabc_1: Manganese Mn2 transport via ABC system periplasm | ATP [cytosol] + H2O [cytosol] + Mn2+ [periplasm] → ADP [cytosol] + H+ [cytosol] + Mn2+ [cytosol] + Phosphate [cytosol] | several | 3.6.3.35 | NODE_224_length_1284_cov_2_732303 | -
N2Otpp: Nitrious oxide transport (diffusion) | Nitrous oxide [periplasm] ⇌ Nitrous oxide [cytosol] | several | - | none (spontaneous) | -
NH4tpp: Ammonia reversible transport (periplasm) | Ammonium [periplasm] ⇌ Ammonium [cytosol] | several | - | none (spontaneous) | -
NI2tpp: Nickel (+2) transport in via permease (no H+) | Nickel [periplasm] → Nickel [cytosol] | several | - | - | -
ZNabcpp: Zinc (Zn+2) transport via ABC system (periplasm) | ATP [cytosol] + H2O [cytosol] + Zinc [periplasm] → ADP [cytosol] + H+ [cytosol] + Phosphate [cytosol] + Zinc [cytosol] | several | 3.6.3.5 | NODE_224_length_1284_cov_2_732303 | -